Starch and sucrose metabolism in Clostridium acetobutylicum ATCC 824
Subsystem of Ca_iYZ766_16-Jun-2014 (riyeyan/iCac-F1ATPase), a genome-scale metabolic model of Clostridium acetobutylicum ATCC 824. It holds 16 reactions and 14 genes.

1. Amylase (AML), EC 3.2.1.1
   Amylose + H2O -> D-Glucose + Maltose  (extracellular)
   Genes: (CAP0098 or CAP0168) and CAC2810

2. Beta Fructofuranosidase (FFSD), EC 3.2.1.26
   H2O + Sucrose 6-phosphate <-> D-Fructose + D-Glucose 6-phosphate  (cytoplasm)
   Genes: CAC0425

3. Maltose 6 Phosphate Glucosidase (MPPGH), EC 3.2.1.122
   H2O + Maltose 6-phosphate <-> D-Glucose 6-phosphate + D-Glucose  (cytoplasm)
   Genes: CAC0533

4. Glycogen lysis (GL), EC 3.2.1.1
   Glycogen + 3 H2O -> 4 D-Glucose  (extracellular)
   Genes: (CAP0098 or CAP0168) and CAC2810

5. Cellobiose glucohydrolase (GNGH), EC 3.2.1.21
   Cellobiose + H2O -> 2 D-Glucose  (extracellular)
   Genes: CAC1084 or CAC1405 or CAP0010 or CAC1075 or CAC0385

6. Inulase (INL)
   37 H2O + Inuline -> 38 D-Fructose  (extracellular)

7. Maltose Glucohydrolase (MALT), EC 3.2.1.20
   H2O + Maltose -> 2 D-Glucose  (cytoplasm)
   Genes: CAC2891

8. Maltose Phosphorylase (MALT1), EC 2.4.1.8
   Maltose + Orthophosphate -> D-Glucose 1-phosphate + D-Glucose + H+  (cytoplasm)
   Genes: CAC2685

9. ATP alpha D glucose 1 phosphate adenyltransferase (GLGC), EC 2.7.7.27
   ATP + D-Glucose 1-phosphate + H+ <-> ADP-glucose + Diphosphate  (cytoplasm)
   Genes: CAC2237 and CAC2238

10. Melezitose lysis (MZL)
   H2O + Melezitose -> D-Glucose + Turanose  (extracellular)

11. Turanose lysis (TURAL)
   H2O + Turanose -> D-Fructose + D-Glucose  (extracellular)

12. Pectin lysis (PECL)
   99 H2O + Pectin -> 100 D-Galacturonate + 100 H+  (extracellular)

13. sucrose 6F phosphate phosphohydrolase (S6PP), EC 3.1.3.24
   H2O + H+ + Sucrose 6-phosphate -> Orthophosphate + Sucrose  (cytoplasm)

14. Starch lysis (SL), EC 3.2.1.1
   H2O + Starch -> Dextrin  (extracellular)
   Genes: (CAP0098 or CAP0168) and CAC2810

15. Dextrinase (DXTL), EC 3.2.1.1
   Dextrin + H2O -> 2 Maltose  (extracellular)
   Genes: (CAP0098 or CAP0168) and CAC2810

16. alpha alpha Trehalose 6 phosphate phosphoglucohydrolase (TRE6PH), EC 3.2.1.122
   H2O + alpha,alpha'-Trehalose 6-phosphate -> D-Glucose 6-phosphate + D-Glucose  (cytoplasm)
   Genes: CAC0533